M_barkeri_model_iMG746_trimmed (MathCancer/PhysiCell): Tetrahydramethanopterin Biosynthesis
Organism: an organism or community that the file does not name
17 reactions and 5 genes.

- 4-Aminobenzoate + H + 5-Phospho-alpha-D-ribose-1-diphosphate -> 4-B-D-ribofuranosyl-aminobenzene-5-phosphate + CO2 + Diphosphate in the cytoplasm. beta ribofuranosylaminobenzene 5 phosphate synthase, encoded by Mbar_A0806 or Mbar_A1222.
- 6-hydroxymethyl-dihydropterin-pyrophosphate + 4-B-D-ribofuranosyl-aminobenzene-5-phosphate + H -> 7-8-dihydropterin-6-ylmethyl-4-B-D-ribofuranosyl-aminobenzene-5-phosphate + Diphosphate in the cytoplasm. 7 8 dihydropteroate synthase methanopterin, encoded by Mbar_A1077 or Mbar_A2125.
- 7-8-dihydropterin-6-ylmethyl-4-B-D-ribofuranosyl-aminobenzene-5-phosphate + coenzyme-ferredoxin-420-2-reduced -> 7-8-dihydropterin-6-ylmethyl-1-4-aminophenyl-1-deoxy-D-ribitol-5-phosphate + coenzyme-ferredoxin-420-2-oxidized + H in the cytoplasm. tetrahydromethanopterin synthesis reaction 9, no gene assigned.
- 7-8-dihydropterin-6-ylmethyl-1-4-aminophenyl-1-deoxy-D-ribitol-5-phosphate + H2O -> 7-8-dihydropterin-6-ylmethyl-1-4-aminophenyl-1-deoxy-D-ribitol + Phosphate in the cytoplasm. tetrahydromethanopterin synthesis reaction 10, no gene assigned.
- 7-8-dihydropterin-6-ylmethyl-1-4-aminophenyl-1-deoxy-D-ribitol + 5-Phospho-alpha-D-ribose-1-diphosphate -> 7-8-dihydropterin-6-ylmethyl-1-4-aminophenyl-1-deoxy-5-1-A-D-ribofuranosyl-5-phosphate-D-ribitol + Diphosphate in the cytoplasm. tetrahydromethanopterin synthesis reaction 11, no gene assigned.
- ATP + 7-8-dihydropterin-6-ylmethyl-1-4-aminophenyl-1-deoxy-5-1-A-D-ribofuranosyl-5-phosphate-D-ribitol -> ADP + 7-8-dihydropterin-6-ylmethyl-1-4-aminophenyl-1-deoxy-5-1-A-D-ribofuranosyl-5-diphosphate-D-ribitol in the cytoplasm. tetrahydromethanopterin synthesis reaction 12, no gene assigned.
- ATP + 7-8-dihydropterin-6-ylmethyl-1-4-aminophenyl-1-deoxy-5-1-A-D-ribofuranosyl-5-diphosphate-D-ribitol -> ADP + 7-8-dihydropterin-6-ylmethyl-1-4-aminophenyl-1-deoxy-5-1-A-D-ribofuranosyl-5-triphosphate-D-ribitol in the cytoplasm. tetrahydromethanopterin synthesis reaction 13, no gene assigned.
- S-2-Hydroxyglutarate + 7-8-dihydropterin-6-ylmethyl-1-4-aminophenyl-1-deoxy-5-1-A-D-ribofuranosyl-5-triphosphate-D-ribitol -> didemethylated-7-8-dihydromethanopterin + Diphosphate in the cytoplasm. tetrahydromethanopterin synthesis reaction 14, no gene assigned.
- S-Adenosyl-L-methionine + didemethylated-7-8-dihydromethanopterin -> S-Adenosyl-L-homocysteine + H + monomethylated-7-8-dihydromethanoterin in the cytoplasm. tetrahydromethanopterin synthesis reaction 15, no gene assigned.
- S-Adenosyl-L-methionine + monomethylated-7-8-dihydromethanoterin -> S-Adenosyl-L-homocysteine + 7-8-dihydromethanopterin + H in the cytoplasm. tetrahydromethanopterin synthesis reaction 16, no gene assigned.
- coenzyme-ferredoxin-420-2-reduced + 7-8-dihydromethanopterin -> coenzyme-ferredoxin-420-2-oxidized + 5-6-7-8-tetrahydromethanopterin + H in the cytoplasm. dihydromethanoterin reductase, no gene assigned.
- ATP + L-Glutamate + 5-6-7-8-tetrahydromethanopterin -> ADP + tetrahydrosarcinapterin + H + Phosphate in the cytoplasm. tetrahydromethanopterin glutamate lyase ATP, encoded by Mbar_A3203.
- L-Glutamate + GTP + 5-6-7-8-tetrahydromethanopterin -> GDP + tetrahydrosarcinapterin + H + Phosphate in the cytoplasm. tetrahydromethanopterin glutamate lyase GTP, encoded by Mbar_A3203.
- 7-8-dihydronepterin-2-3-cyclicphosphate + H2O -> Dihydroneopterin-monophosphate + H in the cytoplasm. 7 8 dihydronepterin 2 3 cyclicphosphate hydrolase, no gene assigned.
- Dihydroneopterin-monophosphate + H2O -> Dihydroneopterin + Phosphate in the cytoplasm. Dihydroneopterin monophosphate dephosphorylase (EC 3.6.1, 3.6.1.-), no gene assigned.
- Dihydroneopterin -> 6-hydroxymethyl-dihydropterin + Glycolaldehyde + H in the cytoplasm. dihydroneopterin aldolase, no gene assigned.
- 6-hydroxymethyl-dihydropterin + ATP -> 6-hydroxymethyl-dihydropterin-pyrophosphate + AMP + H in the cytoplasm. 6 hydroxymethyl dihydropterin pyrophosphokinase (EC 2.7.6.3), no gene assigned.

Genes: Mbar_A0806, Mbar_A1222, Mbar_A1077, Mbar_A2125, Mbar_A3203